A KEGG organism pathway
Organism: Mycolicibacillus koreensis (Prokaryotes > Bacteria > Actinomycetota > Mycolicibacillus) (part 1 of 3)
The steps and any description are KEGG's general ones. This genome's genes are matched to them by orthology.

Reaction sequence 1
1. Pyruvate <=> (S)-2-Acetolactate. (S)-2-Acetolactate + CO2 <=> 2 Pyruvate (R00226, EC 2.2.1.6). Catalysed by acetolactate synthase I/II/III large subunit: ilvB_1 (MKOR_04520), ilvB_2 (MKOR_17670); acetolactate synthase I/III small subunit: ilvH (MKOR_17660).
2. (S)-2-Acetolactate <=> 3-Hydroxy-3-methyl-2-oxobutanoic acid (R05071, EC 1.1.1.86). Catalysed by ketol-acid reductoisomerase: ilvC (MKOR_17650).
3. 3-Hydroxy-3-methyl-2-oxobutanoic acid <=> (R)-2,3-Dihydroxy-3-methylbutanoate. (R)-2,3-Dihydroxy-3-methylbutanoate + NADP+ <=> 3-Hydroxy-3-methyl-2-oxobutanoic acid + NADPH + H+ (R04440, EC 1.1.1.86). Catalysed by ketol-acid reductoisomerase: ilvC.
* Alternative to steps 2-3: (S)-2-Acetolactate => (R)-2,3-Dihydroxy-3-methylbutanoate. (R)-2,3-Dihydroxy-3-methylbutanoate + NADP+ <=> (S)-2-Acetolactate + NADPH + H+ (R04439, EC 1.1.1.86). Catalysed by ketol-acid reductoisomerase: ilvC.
4. (R)-2,3-Dihydroxy-3-methylbutanoate <=> 3-Methyl-2-oxobutanoic acid. (R)-2,3-Dihydroxy-3-methylbutanoate <=> 3-Methyl-2-oxobutanoic acid + H2O (R04441, EC 4.2.1.9). Catalysed by dihydroxy-acid dehydratase: ilvD (MKOR_29030).
5. 3-Methyl-2-oxobutanoic acid <=> L-Valine. L-Valine + 2-Oxoglutarate <=> 3-Methyl-2-oxobutanoic acid + L-Glutamate (R01214, EC 2.6.1.42). Catalysed by branched-chain amino acid aminotransferase: ilvE (MKOR_05140).
6. New starting compound: 2-Oxobutanoate <=> (S)-2-Aceto-2-hydroxybutanoate. Pyruvate + 2-Oxobutanoate <=> (S)-2-Aceto-2-hydroxybutanoate + CO2 (R08648, EC 2.2.1.6). Catalysed by acetolactate synthase I/II/III large subunit: ilvB_1, ilvB_2; acetolactate synthase I/III small subunit: ilvH.
7. (S)-2-Aceto-2-hydroxybutanoate <=> (R)-3-Hydroxy-3-methyl-2-oxopentanoate (R05069, EC 1.1.1.86). Catalysed by ketol-acid reductoisomerase: ilvC.
8. (R)-3-Hydroxy-3-methyl-2-oxopentanoate <=> (R)-2,3-Dihydroxy-3-methylpentanoate. (R)-2,3-Dihydroxy-3-methylpentanoate + NADP+ <=> (R)-3-Hydroxy-3-methyl-2-oxopentanoate + NADPH + H+ (R05068, EC 1.1.1.86). Catalysed by ketol-acid reductoisomerase: ilvC.
9. (R)-2,3-Dihydroxy-3-methylpentanoate <=> (S)-3-Methyl-2-oxopentanoic acid. (R)-2,3-Dihydroxy-3-methylpentanoate <=> (S)-3-Methyl-2-oxopentanoic acid + H2O (R05070, EC 4.2.1.9). Catalysed by dihydroxy-acid dehydratase: ilvD.
10. (S)-3-Methyl-2-oxopentanoic acid <=> L-Isoleucine. L-Isoleucine + 2-Oxoglutarate <=> (S)-3-Methyl-2-oxopentanoic acid + L-Glutamate (R02199, EC 2.6.1.42). Catalysed by branched-chain amino acid aminotransferase: ilvE.

Reaction sequence 2
1. 5-Phospho-alpha-D-ribose 1-diphosphate <=> 1-(5-Phospho-D-ribosyl)-ATP. 1-(5-Phospho-D-ribosyl)-ATP + Diphosphate <=> ATP + 5-Phospho-alpha-D-ribose 1-diphosphate (R01071, EC 2.4.2.17). Catalysed by ATP phosphoribosyltransferase: hisG (MKOR_06460).
2. 1-(5-Phospho-D-ribosyl)-ATP <=> Phosphoribosyl-AMP. 1-(5-Phospho-D-ribosyl)-ATP + H2O <=> Phosphoribosyl-AMP + Diphosphate (R04035, EC 3.6.1.31). Catalysed by phosphoribosyl-ATP pyrophosphohydrolase: hisE (MKOR_06450).
3. Phosphoribosyl-AMP <=> 5-(5-Phospho-D-ribosylaminoformimino)-1-(5-phosphoribosyl)-imidazole-4-carboxamide. Phosphoribosyl-AMP + H2O <=> 5-(5-Phospho-D-ribosylaminoformimino)-1-(5-phosphoribosyl)-imidazole-4-carboxamide (R04037, EC 3.5.4.19). Catalysed by phosphoribosyl-AMP cyclohydrolase: hisI (MKOR_09380).
4. 5-(5-Phospho-D-ribosylaminoformimino)-1-(5-phosphoribosyl)-imidazole-4-carboxamide <=> N-(5'-Phospho-D-1'-ribulosylformimino)-5-amino-1-(5''-phospho-D-ribosyl)-4-imidazolecarboxamide (R04640, EC 5.3.1.16). Catalysed by phosphoribosyl isomerase A: priA_1 (MKOR_09410).
5. N-(5'-Phospho-D-1'-ribulosylformimino)-5-amino-1-(5''-phospho-D-ribosyl)-4-imidazolecarboxamide <=> D-erythro-1-(Imidazol-4-yl)glycerol 3-phosphate. N-(5'-Phospho-D-1'-ribulosylformimino)-5-amino-1-(5''-phospho-D-ribosyl)-4-imidazolecarboxamide + L-Glutamine <=> D-erythro-1-(Imidazol-4-yl)glycerol 3-phosphate + 1-(5'-Phosphoribosyl)-5-amino-4-imidazolecarboxamide + L-Glutamate (R04558, EC 4.3.2.10). Catalysed by imidazole glycerol-phosphate synthase subunit HisF: hisF (MKOR_09390); imidazole glycerol-phosphate synthase subunit HisH: hisH (MKOR_09420).
6. D-erythro-1-(Imidazol-4-yl)glycerol 3-phosphate <=> 3-(Imidazol-4-yl)-2-oxopropyl phosphate. D-erythro-1-(Imidazol-4-yl)glycerol 3-phosphate <=> 3-(Imidazol-4-yl)-2-oxopropyl phosphate + H2O (R03457, EC 4.2.1.19). Catalysed by imidazoleglycerol-phosphate dehydratase: hisB (MKOR_09430).
7. 3-(Imidazol-4-yl)-2-oxopropyl phosphate <=> L-Histidinol phosphate. L-Histidinol phosphate + 2-Oxoglutarate <=> 3-(Imidazol-4-yl)-2-oxopropyl phosphate + L-Glutamate (R03243, EC 2.6.1.9). Catalysed by histidinol-phosphate aminotransferase: MKOR_04840, hisC (MKOR_09440), pat (MKOR_33350).
8. L-Histidinol phosphate <=> L-Histidinol. L-Histidinol phosphate + H2O <=> L-Histidinol + Orthophosphate (R03013, EC 3.1.3.15). Catalysed by histidinol-phosphatase: MKOR_18900.
9. L-Histidinol <=> L-Histidinal. L-Histidinol + NAD+ <=> L-Histidinal + NADH + H+ (R03012, EC 1.1.1.23). Catalysed by histidinol dehydrogenase: hisD (MKOR_09450).
10. L-Histidinal <=> L-Histidine. L-Histidinal + H2O + NAD+ <=> L-Histidine + NADH + H+ (R01163, EC 1.1.1.23). Catalysed by histidinol dehydrogenase: hisD.

Reaction sequence 3
1. L-Glutamyl-tRNA(Glu) <=> (S)-4-Amino-5-oxopentanoate. L-Glutamyl-tRNA(Glu) + NADPH + H+ <=> (S)-4-Amino-5-oxopentanoate + tRNA(Glu) + NADP+ (R04109, EC 1.2.1.70). Catalysed by glutamyl-tRNA reductase: hemA (MKOR_24670).
2. (S)-4-Amino-5-oxopentanoate <=> 5-Aminolevulinate. 5-Aminolevulinate <=> (S)-4-Amino-5-oxopentanoate (R02272, EC 5.4.3.8). Catalysed by glutamate-1-semialdehyde 2,1-aminomutase: hemL (MKOR_24520).
3. 5-Aminolevulinate <=> Porphobilinogen. 2 5-Aminolevulinate <=> Porphobilinogen + 2 H2O (R00036, EC 4.2.1.24). Catalysed by porphobilinogen synthase: hemB (MKOR_24640).
4. Porphobilinogen <=> Hydroxymethylbilane. 4 Porphobilinogen + H2O <=> Hydroxymethylbilane + 4 Ammonia (R00084, EC 2.5.1.61). Catalysed by hydroxymethylbilane synthase: hemC (MKOR_24660).
5. Hydroxymethylbilane <=> Uroporphyrinogen III. Hydroxymethylbilane <=> Uroporphyrinogen III + H2O (R03165, EC 4.2.1.75). Catalysed by uroporphyrinogen III methyltransferase / synthase: hemD (MKOR_24650).
6. Uroporphyrinogen III <=> Precorrin 2. 2 S-Adenosyl-L-methionine + Uroporphyrinogen III <=> 2 S-Adenosyl-L-homocysteine + Precorrin 2 (R03194, EC 2.1.1.107). Catalysed by uroporphyrin-III C-methyltransferase / precorrin-2 dehydrogenase / sirohydrochlorin ferrochelatase: cobA (MKOR_16270); uroporphyrinogen III methyltransferase / synthase: hemD.
7. Precorrin 2 <=> Sirohydrochlorin. Precorrin 2 + NAD+ <=> Sirohydrochlorin + NADH + H+ (R03947, EC 1.3.1.76). Catalysed by uroporphyrin-III C-methyltransferase / precorrin-2 dehydrogenase / sirohydrochlorin ferrochelatase: cobA.
8. Sirohydrochlorin <=> Siroheme. Siroheme + 2 H+ <=> Fe2+ + Sirohydrochlorin (R02864, EC 4.99.1.4). Catalysed by uroporphyrin-III C-methyltransferase / precorrin-2 dehydrogenase / sirohydrochlorin ferrochelatase: cobA.

Reaction sequence 4
1. L-Aspartate <=> 4-Phospho-L-aspartate. ATP + L-Aspartate <=> ADP + 4-Phospho-L-aspartate (R00480, EC 2.7.2.4). Catalysed by aspartate kinase: ask (MKOR_31960).
2. 4-Phospho-L-aspartate <=> L-Aspartate 4-semialdehyde. L-Aspartate 4-semialdehyde + Orthophosphate + NADP+ <=> 4-Phospho-L-aspartate + NADPH + H+ (R02291, EC 1.2.1.11). Catalysed by aspartate-semialdehyde dehydrogenase: asd (MKOR_31950).
3. L-Aspartate 4-semialdehyde <=> L-Homoserine. L-Homoserine + NAD+ <=> L-Aspartate 4-semialdehyde + NADH + H+ (R01773, EC 1.1.1.3). Catalysed by homoserine dehydrogenase: hom (MKOR_01400). Alternatively: L-Homoserine + NADP+ <=> L-Aspartate 4-semialdehyde + NADPH + H+ (R01775, EC 1.1.1.3). Catalysed by homoserine dehydrogenase: hom.
4. L-Homoserine <=> O-Phospho-L-homoserine. ATP + L-Homoserine <=> ADP + O-Phospho-L-homoserine (R01771, EC 2.7.1.39). Catalysed by homoserine kinase: thrB (MKOR_01420).
5. O-Phospho-L-homoserine <=> L-Threonine. O-Phospho-L-homoserine + H2O <=> L-Threonine + Orthophosphate (R01466, EC 4.2.3.1). Catalysed by threonine synthase: thrC (MKOR_01410).

Reaction sequence 5
1. L-Valine <=> 3-Methyl-2-oxobutanoic acid. Reaction R01214 (ilvE), as in step 5 of reaction sequence 1.
2. 3-Methyl-2-oxobutanoic acid <=> 2-Dehydropantoate. 5,10-Methylenetetrahydrofolate + 3-Methyl-2-oxobutanoic acid + H2O <=> Tetrahydrofolate + 2-Dehydropantoate (R01226, EC 2.1.2.11). Catalysed by 3-methyl-2-oxobutanoate hydroxymethyltransferase: panB (MKOR_04910).
3. 2-Dehydropantoate <=> (R)-Pantoate. (R)-Pantoate + NADP+ <=> 2-Dehydropantoate + NADPH + H+ (R02472, EC 1.1.1.169). Catalysed by 2-dehydropantoate 2-reductase: MKOR_29850.
4. New starting compound: L-Aspartate <=> beta-Alanine. L-Aspartate <=> beta-Alanine + CO2 (R00489, EC 4.1.1.11, 4.1.1.15). Catalysed by aspartate 1-decarboxylase: panD (MKOR_35060); glutamate decarboxylase: gadB (MKOR_21700).
5. (R)-Pantoate + beta-Alanine <=> Pantothenate. ATP + (R)-Pantoate + beta-Alanine <=> AMP + Diphosphate + Pantothenate (R02473, EC 6.3.2.1). Catalysed by pantoate--beta-alanine ligase: panC (MKOR_35050).

Reaction sequence 6
1. 3-Methyl-2-oxobutanoic acid + Acetyl-CoA <=> alpha-Isopropylmalate. alpha-Isopropylmalate + CoA <=> Acetyl-CoA + 3-Methyl-2-oxobutanoic acid + H2O (R01213, EC 2.3.3.13). Catalysed by 2-isopropylmalate synthase: leuA (MKOR_31970).
2. alpha-Isopropylmalate <=> (2R,3S)-3-Isopropylmalate. alpha-Isopropylmalate <=> 2-Isopropylmaleate + H2O (R03968, EC 4.2.1.33). Catalysed by 3-isopropylmalate/(R)-2-methylmalate dehydratase large subunit: leuC (MKOR_17510); 3-isopropylmalate/(R)-2-methylmalate dehydratase small subunit: leuD (MKOR_17500). Then: (2R,3S)-3-Isopropylmalate <=> 2-Isopropylmaleate + H2O (R04001, EC 4.2.1.33). Catalysed by 3-isopropylmalate/(R)-2-methylmalate dehydratase large subunit: leuC; 3-isopropylmalate/(R)-2-methylmalate dehydratase small subunit: leuD.
3. (2R,3S)-3-Isopropylmalate => 4-Methyl-2-oxopentanoate. (2R,3S)-3-Isopropylmalate + NAD+ <=> (2S)-2-Isopropyl-3-oxosuccinate + NADH + H+ (R04426, EC 1.1.1.85). Catalysed by 3-isopropylmalate dehydrogenase: leuB (MKOR_17610). Then: 4-Methyl-2-oxopentanoate + CO2 <=> (2S)-2-Isopropyl-3-oxosuccinate (R01652). Non-enzymatic.

Reaction sequence 7
1. D-Glucose 1-phosphate <=> dTDP-glucose. dTTP + D-Glucose 1-phosphate <=> Diphosphate + dTDP-glucose (R02328, EC 2.7.7.24). Catalysed by glucose-1-phosphate thymidylyltransferase: rmlA (MKOR_27680).
2. dTDP-glucose <=> dTDP-4-oxo-6-deoxy-D-glucose. dTDP-glucose <=> dTDP-4-oxo-6-deoxy-D-glucose + H2O (R06513, EC 4.2.1.46). Catalysed by dTDP-glucose 4,6-dehydratase: MKOR_22230.
3. dTDP-4-oxo-6-deoxy-D-glucose <=> dTDP-4-dehydro-beta-L-rhamnose (R06514, EC 5.1.3.13). Catalysed by dTDP-4-dehydrorhamnose 3,5-epimerase: rmlC (MKOR_22240).
4. dTDP-4-dehydro-beta-L-rhamnose <=> dTDP-L-rhamnose. dTDP-L-rhamnose + NADP+ <=> dTDP-4-dehydro-beta-L-rhamnose + NADPH + H+ (R02777, EC 1.1.1.133). Catalysed by dTDP-4-dehydrorhamnose reductase: rmlD (MKOR_20260).

Reaction sequence 8 (genes listed for only part of it)
1. L-Glutamate <=> L-Glutamyl-tRNA(Glu). tRNA(Glu) + L-Glutamate + ATP <=> L-Glutamyl-tRNA(Glu) + Diphosphate + AMP (R05578, EC 6.1.1.17). Catalysed by glutamyl-tRNA synthetase: gltX (MKOR_17540).
2. L-Glutamyl-tRNA(Glu) <=> (S)-4-Amino-5-oxopentanoate. Reaction R04109 (hemA), as in step 1 of reaction sequence 3.
3. (S)-4-Amino-5-oxopentanoate <=> 5-Aminolevulinate. Reaction R02272 (hemL), as in step 2 of reaction sequence 3.
4. 5-Aminolevulinate <=> Porphobilinogen. Reaction R00036 (hemB), as in step 3 of reaction sequence 3.
5. Porphobilinogen <=> Hydroxymethylbilane. Reaction R00084 (hemC), as in step 4 of reaction sequence 3.
6. Hydroxymethylbilane <=> Uroporphyrinogen III. Reaction R03165 (hemD), as in step 5 of reaction sequence 3.
7. Uroporphyrinogen III <=> Coproporphyrinogen III. Uroporphyrinogen III <=> Coproporphyrinogen III + 4 CO2 (R03197, EC 4.1.1.37). Catalysed by uroporphyrinogen decarboxylase: hemE (MKOR_14970).
8. Coproporphyrinogen III <=> Protoporphyrinogen IX. Reaction R03220 or R06895. No gene is listed for this step.
9. Protoporphyrinogen IX <=> Protoporphyrin. Protoporphyrinogen IX + 3 Oxygen <=> Protoporphyrin + 3 Hydrogen peroxide (R03222, EC 1.3.3.4). Catalysed by protoporphyrinogen/coproporphyrinogen III oxidase: hemY (MKOR_14960).
10. Protoporphyrin <=> Heme. Protoporphyrin + Fe2+ <=> Heme + 2 H+ (R00310, EC 4.98.1.1). Catalysed by protoporphyrin/coproporphyrin ferrochelatase: hemH (MKOR_10070).

Reaction sequence 9 (genes listed for only part of it)
1. GTP <=> 2,5-Diamino-6-(5-phospho-D-ribosylamino)pyrimidin-4(3H)-one. GTP + 4 H2O <=> Formate + 2,5-Diamino-6-(5-phospho-D-ribosylamino)pyrimidin-4(3H)-one + 2 Orthophosphate (R00425, EC 3.5.4.25). Catalysed by 3,4-dihydroxy 2-butanone 4-phosphate synthase / GTP cyclohydrolase II: ribBA (MKOR_10560).
2. 2,5-Diamino-6-(5-phospho-D-ribosylamino)pyrimidin-4(3H)-one <=> 5-Amino-6-(5'-phosphoribosylamino)uracil. 2,5-Diamino-6-(5-phospho-D-ribosylamino)pyrimidin-4(3H)-one + H2O <=> 5-Amino-6-(5'-phosphoribosylamino)uracil + Ammonia (R03459, EC 3.5.4.26). Catalysed by diaminohydroxyphosphoribosylaminopyrimidine deaminase / 5-amino-6-(5-phosphoribosylamino)uracil reductase: ribD (MKOR_10610).
3. 5-Amino-6-(5'-phosphoribosylamino)uracil <=> 5-Amino-6-(5'-phospho-D-ribitylamino)uracil. 5-Amino-6-(5'-phospho-D-ribitylamino)uracil + NADP+ <=> 5-Amino-6-(5'-phosphoribosylamino)uracil + NADPH + H+ (R03458, EC 1.1.1.193). Catalysed by diaminohydroxyphosphoribosylaminopyrimidine deaminase / 5-amino-6-(5-phosphoribosylamino)uracil reductase: ribD.
4. 5-Amino-6-(5'-phospho-D-ribitylamino)uracil <=> 5-Amino-6-(1-D-ribitylamino)uracil. Reaction R07280. No gene is listed for this step.
5. New starting compound: D-Ribulose 5-phosphate <=> L-3,4-Dihydroxybutan-2-one 4-phosphate. D-Ribulose 5-phosphate <=> L-3,4-Dihydroxybutan-2-one 4-phosphate + Formate (R07281, EC 4.1.99.12). Catalysed by 3,4-dihydroxy 2-butanone 4-phosphate synthase / GTP cyclohydrolase II: ribBA.
6. 5-Amino-6-(1-D-ribitylamino)uracil + L-3,4-Dihydroxybutan-2-one 4-phosphate <=> 6,7-Dimethyl-8-(D-ribityl)lumazine. 5-Amino-6-(1-D-ribitylamino)uracil + L-3,4-Dihydroxybutan-2-one 4-phosphate <=> 6,7-Dimethyl-8-(D-ribityl)lumazine + 2 H2O + Orthophosphate (R04457, EC 2.5.1.78). Catalysed by 6,7-dimethyl-8-ribityllumazine synthase: ribH (MKOR_10550).
7. 6,7-Dimethyl-8-(D-ribityl)lumazine <=> Riboflavin. 2 6,7-Dimethyl-8-(D-ribityl)lumazine <=> Riboflavin + 5-Amino-6-(1-D-ribitylamino)uracil (R00066, EC 2.5.1.9). Catalysed by riboflavin synthase: ribC (MKOR_10580).
8. Riboflavin <=> FMN. ATP + Riboflavin <=> ADP + FMN (R00549, EC 2.7.1.26). Catalysed by riboflavin kinase / FMN adenylyltransferase: ribF (MKOR_15930).
9. FMN <=> FAD. ATP + FMN <=> Diphosphate + FAD (R00161, EC 2.7.7.2). Catalysed by riboflavin kinase / FMN adenylyltransferase: ribF.

Reaction sequence 10 (genes listed for only part of it)
1. Chorismate <=> Isochorismate (R01717, EC 5.4.4.2). Catalysed by isochorismate synthase: entC (MKOR_19710).
2. Isochorismate <=> 2-Succinyl-5-enolpyruvyl-6-hydroxy-3-cyclohexene-1-carboxylate. Isochorismate + 2-Oxoglutarate <=> 2-Succinyl-5-enolpyruvyl-6-hydroxy-3-cyclohexene-1-carboxylate + CO2 (R08165, EC 2.2.1.9). Catalysed by 2-succinyl-5-enolpyruvyl-6-hydroxy-3-cyclohexene-1-carboxylate synthase: menD (MKOR_24230).
3. 2-Succinyl-5-enolpyruvyl-6-hydroxy-3-cyclohexene-1-carboxylate <=> (1R,6R)-6-Hydroxy-2-succinylcyclohexa-2,4-diene-1-carboxylate. Reaction R08166. No gene is listed for this step.
4. (1R,6R)-6-Hydroxy-2-succinylcyclohexa-2,4-diene-1-carboxylate <=> 2-Succinylbenzoate. 2-Succinylbenzoate + H2O <=> (1R,6R)-6-Hydroxy-2-succinylcyclohexa-2,4-diene-1-carboxylate (R04031, EC 4.2.1.113). Catalysed by o-succinylbenzoate synthase: menC (MKOR_24250).
5. 2-Succinylbenzoate <=> 2-Succinylbenzoyl-CoA. ATP + 2-Succinylbenzoate + CoA <=> AMP + Diphosphate + 2-Succinylbenzoyl-CoA (R04030, EC 6.2.1.26). Catalysed by o-succinylbenzoate---CoA ligase: menE (MKOR_24390).
6. 2-Succinylbenzoyl-CoA <=> 1,4-Dihydroxy-2-naphthoyl-CoA. 2-Succinylbenzoyl-CoA <=> 1,4-Dihydroxy-2-naphthoyl-CoA + H2O (R07263, EC 4.1.3.36). Catalysed by naphthoate synthase: menB (MKOR_24290).
7. 1,4-Dihydroxy-2-naphthoyl-CoA <=> 1,4-Dihydroxy-2-naphthoate. 1,4-Dihydroxy-2-naphthoyl-CoA + H2O <=> 1,4-Dihydroxy-2-naphthoate + CoA (R07262, EC 3.1.2.28). Catalysed by 1,4-dihydroxy-2-naphthoyl-CoA hydrolase: MKOR_08010.
8. 1,4-Dihydroxy-2-naphthoate + all-trans-Polyprenyl diphosphate <=> Demethylmenaquinol. all-trans-Polyprenyl diphosphate + 1,4-Dihydroxy-2-naphthoate <=> Demethylmenaquinol + Diphosphate + CO2 (R10757, EC 2.5.1.74). Catalysed by 1,4-dihydroxy-2-naphthoate polyprenyltransferase: menA (MKOR_24430).
9. Demethylmenaquinol <=> Menaquinol. Demethylmenaquinol + S-Adenosyl-L-methionine <=> Menaquinol + S-Adenosyl-L-homocysteine (R09736, EC 2.1.1.163). Catalysed by demethylmenaquinone methyltransferase / 2-methoxy-6-polyprenyl-1,4-benzoquinol methylase: menG (MKOR_24190).

Reaction sequence 11 (genes listed for only part of it)
1. D-Glyceraldehyde 3-phosphate + Pyruvate <=> 1-Deoxy-D-xylulose 5-phosphate. Pyruvate + D-Glyceraldehyde 3-phosphate <=> 1-Deoxy-D-xylulose 5-phosphate + CO2 (R05636, EC 2.2.1.7). Catalysed by 1-deoxy-D-xylulose-5-phosphate synthase: dxs (MKOR_15000).
2. 1-Deoxy-D-xylulose 5-phosphate <=> 2-C-Methyl-D-erythritol 4-phosphate. 2-C-Methyl-D-erythritol 4-phosphate + NADP+ <=> 1-Deoxy-D-xylulose 5-phosphate + NADPH + H+ (R05688, EC 1.1.1.267). Catalysed by 1-deoxy-D-xylulose-5-phosphate reductoisomerase: dxr (MKOR_16650).
3. 2-C-Methyl-D-erythritol 4-phosphate <=> 4-(Cytidine 5'-diphospho)-2-C-methyl-D-erythritol. 2-C-Methyl-D-erythritol 4-phosphate + CTP <=> 4-(Cytidine 5'-diphospho)-2-C-methyl-D-erythritol + Diphosphate (R05633, EC 2.7.7.60). Catalysed by 2-C-methyl-D-erythritol 4-phosphate cytidylyltransferase: ispD (MKOR_35220).
4. 4-(Cytidine 5'-diphospho)-2-C-methyl-D-erythritol <=> 2-Phospho-4-(cytidine 5'-diphospho)-2-C-methyl-D-erythritol. 4-(Cytidine 5'-diphospho)-2-C-methyl-D-erythritol + ATP <=> 2-Phospho-4-(cytidine 5'-diphospho)-2-C-methyl-D-erythritol + ADP (R05634, EC 2.7.1.148). Catalysed by 4-diphosphocytidyl-2-C-methyl-D-erythritol kinase: ispE (MKOR_39680).
5. 2-Phospho-4-(cytidine 5'-diphospho)-2-C-methyl-D-erythritol <=> 2-C-Methyl-D-erythritol 2,4-cyclodiphosphate. 2-Phospho-4-(cytidine 5'-diphospho)-2-C-methyl-D-erythritol <=> 2-C-Methyl-D-erythritol 2,4-cyclodiphosphate + CMP (R05637, EC 4.6.1.12). Catalysed by 2-C-methyl-D-erythritol 2,4-cyclodiphosphate synthase: ispF (MKOR_35230).
6. 2-C-Methyl-D-erythritol 2,4-cyclodiphosphate <=> 1-Hydroxy-2-methyl-2-butenyl 4-diphosphate. 2-C-Methyl-D-erythritol 2,4-cyclodiphosphate + 2 Reduced ferredoxin <=> 1-Hydroxy-2-methyl-2-butenyl 4-diphosphate + H2O + 2 Oxidized ferredoxin (R08689, EC 1.17.7.1). Catalysed by (E)-4-hydroxy-3-methylbut-2-enyl-diphosphate synthase: ispG (MKOR_16630). Alternatively: 1-Hydroxy-2-methyl-2-butenyl 4-diphosphate + H2O + Oxidized flavodoxin <=> 2-C-Methyl-D-erythritol 2,4-cyclodiphosphate + Reduced flavodoxin (R10859, EC 1.17.7.3). Catalysed by (E)-4-hydroxy-3-methylbut-2-enyl-diphosphate synthase: ispG.
7. 1-Hydroxy-2-methyl-2-butenyl 4-diphosphate <=> Isopentenyl diphosphate. 1-Hydroxy-2-methyl-2-butenyl 4-diphosphate + 2 Reduced ferredoxin + 2 H+ <=> Isopentenyl diphosphate + 2 Oxidized ferredoxin + H2O (R05884, EC 1.17.7.4). Catalysed by 4-hydroxy-3-methylbut-2-en-1-yl diphosphate reductase: ispH (MKOR_40450).
8. Isopentenyl diphosphate <=> Dimethylallyl diphosphate. Reaction R01123. No gene is listed for this step.

Reaction sequence 12 (genes listed for only part of it)
1. L-Aspartate <=> 4-Phospho-L-aspartate. Reaction R00480 (ask), as in step 1 of reaction sequence 4.
2. 4-Phospho-L-aspartate <=> L-Aspartate 4-semialdehyde. Reaction R02291 (asd), as in step 2 of reaction sequence 4.
3. L-Aspartate 4-semialdehyde <=> (2S,4S)-4-Hydroxy-2,3,4,5-tetrahydrodipicolinate. L-Aspartate 4-semialdehyde + Pyruvate <=> (2S,4S)-4-Hydroxy-2,3,4,5-tetrahydrodipicolinate + H2O (R10147, EC 4.3.3.7). Catalysed by 4-hydroxy-tetrahydrodipicolinate synthase: MKOR_11200, dapA (MKOR_15700).
4. (2S,4S)-4-Hydroxy-2,3,4,5-tetrahydrodipicolinate <=> 2,3,4,5-Tetrahydrodipicolinate. 2,3,4,5-Tetrahydrodipicolinate + NAD+ + H2O <=> (2S,4S)-4-Hydroxy-2,3,4,5-tetrahydrodipicolinate + NADH + H+ (R04198, EC 1.17.1.8). Catalysed by 4-hydroxy-tetrahydrodipicolinate reductase: dapB_2 (MKOR_15810). Alternatively: 2,3,4,5-Tetrahydrodipicolinate + NADP+ + H2O <=> (2S,4S)-4-Hydroxy-2,3,4,5-tetrahydrodipicolinate + NADPH + H+ (R04199, EC 1.17.1.8). Catalysed by 4-hydroxy-tetrahydrodipicolinate reductase: dapB_2.
5. 2,3,4,5-Tetrahydrodipicolinate <=> LL-2,6-Diaminoheptanedioate. Reaction R07613. No gene is listed for this step.
6. LL-2,6-Diaminoheptanedioate <=> meso-2,6-Diaminoheptanedioate (R02735, EC 5.1.1.7). Catalysed by diaminopimelate epimerase: dapF (MKOR_15400).
7. meso-2,6-Diaminoheptanedioate <=> L-Lysine. meso-2,6-Diaminoheptanedioate <=> L-Lysine + CO2 (R00451, EC 4.1.1.20). Catalysed by diaminopimelate decarboxylase: lysA (MKOR_01390).

Reaction sequence 13 (genes listed for only part of it)
1. Phosphoenolpyruvate + D-Erythrose 4-phosphate <=> 2-Dehydro-3-deoxy-D-arabino-heptonate 7-phosphate. Phosphoenolpyruvate + D-Erythrose 4-phosphate + H2O <=> 2-Dehydro-3-deoxy-D-arabino-heptonate 7-phosphate + Orthophosphate (R01826, EC 2.5.1.54). Catalysed by 3-deoxy-7-phosphoheptulonate synthase: aroG (MKOR_05480).
2. 2-Dehydro-3-deoxy-D-arabino-heptonate 7-phosphate <=> 3-Dehydroquinate. 2-Dehydro-3-deoxy-D-arabino-heptonate 7-phosphate <=> 3-Dehydroquinate + Orthophosphate (R03083, EC 4.2.3.4). Catalysed by 3-dehydroquinate synthase: aroB (MKOR_10960).
3. 3-Dehydroquinate <=> 3-Dehydroshikimate. 3-Dehydroquinate <=> 3-Dehydroshikimate + H2O (R03084, EC 4.2.1.10). Catalysed by 3-dehydroquinate dehydratase II: aroQ (MKOR_10950).
4. 3-Dehydroshikimate <=> Shikimate. Reaction R02413. No gene is listed for this step.
5. Shikimate <=> Shikimate 3-phosphate. ATP + Shikimate <=> ADP + Shikimate 3-phosphate (R02412, EC 2.7.1.71). Catalysed by shikimate kinase: aroK (MKOR_10970).
6. Shikimate 3-phosphate <=> 5-O-(1-Carboxyvinyl)-3-phosphoshikimate. Phosphoenolpyruvate + Shikimate 3-phosphate <=> Orthophosphate + 5-O-(1-Carboxyvinyl)-3-phosphoshikimate (R03460, EC 2.5.1.19). Catalysed by 3-phosphoshikimate 1-carboxyvinyltransferase: aroA (MKOR_19870).
7. 5-O-(1-Carboxyvinyl)-3-phosphoshikimate <=> Chorismate. 5-O-(1-Carboxyvinyl)-3-phosphoshikimate <=> Chorismate + Orthophosphate (R01714, EC 4.2.3.5). Catalysed by chorismate synthase: aroC (MKOR_10980).

Reaction sequence 14 (genes listed for only part of it)
1. Chorismate <=> Anthranilate. Chorismate + Ammonia <=> Anthranilate + Pyruvate + H2O (R00985, EC 4.1.3.27). Catalysed by anthranilate synthase component I: trpE (MKOR_09350). Alternatively: Chorismate + L-Glutamine <=> Anthranilate + Pyruvate + L-Glutamate (R00986, EC 4.1.3.27). Catalysed by anthranilate synthase component I: trpE.
2. Anthranilate <=> N-(5-Phospho-D-ribosyl)anthranilate. Reaction R01073. No gene is listed for this step.
3. N-(5-Phospho-D-ribosyl)anthranilate <=> 1-(2-Carboxyphenylamino)-1-deoxy-D-ribulose 5-phosphate (R03509, EC 5.3.1.24). Catalysed by phosphoribosyl isomerase A: priA_1.
4. 1-(2-Carboxyphenylamino)-1-deoxy-D-ribulose 5-phosphate <=> Indoleglycerol phosphate. 1-(2-Carboxyphenylamino)-1-deoxy-D-ribulose 5-phosphate <=> Indoleglycerol phosphate + CO2 + H2O (R03508, EC 4.1.1.48). Catalysed by indole-3-glycerol phosphate synthase: trpC (MKOR_09330).
5. Indoleglycerol phosphate <=> L-Tryptophan. L-Serine + Indoleglycerol phosphate <=> L-Tryptophan + D-Glyceraldehyde 3-phosphate + H2O (R02722, EC 4.2.1.20). Catalysed by tryptophan synthase alpha chain: trpA (MKOR_09310); tryptophan synthase beta chain: trpB (MKOR_09320).

Reaction sequence 15 (genes listed for only part of it)
1. Acetyl-CoA + Oxaloacetate <=> Citrate. Citrate + CoA <=> Acetyl-CoA + H2O + Oxaloacetate (R00351, EC 2.3.3.1, 2.3.3.5). Catalysed by citrate synthase: MKOR_38210, gltA2 (MKOR_38250); 2-methylcitrate synthase: MKOR_40650.
2. Citrate <=> cis-Aconitate. Citrate <=> cis-Aconitate + H2O (R01325, EC 4.2.1.3). Catalysed by aconitate hydratase A / 2-methylisocitrate dehydratase: MKOR_10160, MKOR_18670.
3. cis-Aconitate <=> Isocitrate. Isocitrate <=> cis-Aconitate + H2O (R01900, EC 4.2.1.3). Catalysed by aconitate hydratase A / 2-methylisocitrate dehydratase: MKOR_10160, MKOR_18670.
4. Isocitrate <=> Glyoxylate. Isocitrate <=> Succinate + Glyoxylate (R00479, EC 4.1.3.1). Catalysed by isocitrate/methylisocitrate lyase: aceA_1 (MKOR_07500), aceA_2 (MKOR_25520).
5. Acetyl-CoA + Glyoxylate <=> (S)-Malate. (S)-Malate + CoA <=> Acetyl-CoA + H2O + Glyoxylate (R00472, EC 2.3.3.9). Catalysed by malate synthase: glcB (MKOR_08090).
6. (S)-Malate <=> Oxaloacetate. Reaction R00342. No gene is listed for this step.

Reaction sequence 16 (genes listed for only part of it)
1. D-Glucose 1-phosphate <=> ADP-glucose. ATP + D-Glucose 1-phosphate <=> Diphosphate + ADP-glucose (R00948, EC 2.7.7.27). Catalysed by glucose-1-phosphate adenylyltransferase: glgC (MKOR_00750).
2. ADP-glucose <=> Amylose. Reaction R02421. No gene is listed for this step.
3. Amylose <=> Starch (R02110, EC 2.4.1.18). Catalysed by 1,4-alpha-glucan branching enzyme: glgB (MKOR_08490); 1,4-alpha-glucan branching enzyme: MKOR_18000.
4. Starch <=> Maltodextrin. Starch + n H2O <=> (n+1) Maltodextrin (R11261, EC 3.2.1.68). Catalysed by isoamylase: glgX (MKOR_09620).
5. Maltodextrin <=> 1-alpha-D-[(1->4)-alpha-D-Glucosyl](n-1)-alpha-D-glucopyranoside (R01824, EC 5.4.99.15). Catalysed by (1->4)-alpha-D-glucan 1-alpha-D-glucosylmutase: treY (MKOR_09630).
6. 1-alpha-D-[(1->4)-alpha-D-Glucosyl](n-1)-alpha-D-glucopyranoside <=> alpha,alpha-Trehalose. 1-alpha-D-[(1->4)-alpha-D-Glucosyl](n-1)-alpha-D-glucopyranoside + H2O <=> alpha,alpha-Trehalose + Maltodextrin (R11256, EC 3.2.1.141). Catalysed by maltooligosyltrehalose trehalohydrolase: treZ (MKOR_09640).

Reaction sequence 17 (genes listed for only part of it)
1. Ammonia <=> L-Glutamine. ATP + L-Glutamate + Ammonia <=> ADP + Orthophosphate + L-Glutamine (R00253, EC 6.3.1.2). Catalysed by glutamine synthetase: glnA2 (MKOR_04950), glnA (MKOR_05040).
2. L-Glutamine <=> Carbamoyl phosphate. 2 ATP + L-Glutamine + HCO3- + H2O <=> 2 ADP + Orthophosphate + L-Glutamate + Carbamoyl phosphate (R00575, EC 6.3.5.5). Catalysed by carbamoyl-phosphate synthase large subunit: carB (MKOR_10780); carbamoyl-phosphate synthase small subunit: carA (MKOR_10790).
3. Carbamoyl phosphate <=> L-Citrulline. Carbamoyl phosphate + L-Ornithine <=> Orthophosphate + L-Citrulline (R01398, EC 2.1.3.3). Catalysed by ornithine carbamoyltransferase: argF (MKOR_08820).
4. L-Citrulline <=> N-(L-Arginino)succinate. ATP + L-Citrulline + L-Aspartate <=> AMP + Diphosphate + N-(L-Arginino)succinate (R01954, EC 6.3.4.5). Catalysed by argininosuccinate synthase: argG (MKOR_08800).
5. N-(L-Arginino)succinate <=> L-Arginine. N-(L-Arginino)succinate <=> Fumarate + L-Arginine (R01086, EC 4.3.2.1). Catalysed by argininosuccinate lyase: argH (MKOR_08790).
6. L-Arginine <=> CO2 + Ammonia. Reaction R13308. No gene is listed for this step.

Reaction sequence 18
1. Chorismate <=> Prephenate (R01715, EC 5.4.99.5). Catalysed by chorismate mutase: MKOR_38940.
2. Prephenate <=> Phenylpyruvate. Prephenate <=> Phenylpyruvate + H2O + CO2 (R01373, EC 4.2.1.51). Catalysed by prephenate dehydratase: pheA (MKOR_32690).
3. Phenylpyruvate <=> L-Phenylalanine. L-Phenylalanine + 2-Oxoglutarate <=> Phenylpyruvate + L-Glutamate (R00694, EC 2.6.1.9). Catalysed by histidinol-phosphate aminotransferase: MKOR_04840, hisC, pat.

Reaction sequence 19
1. Dimethylallyl diphosphate + Isopentenyl diphosphate <=> Geranyl diphosphate. Dimethylallyl diphosphate + Isopentenyl diphosphate <=> Diphosphate + Geranyl diphosphate (R01658, EC 2.5.1.1). Catalysed by geranylgeranyl diphosphate synthase, type I: MKOR_05520.
2. Geranyl diphosphate + Isopentenyl diphosphate <=> trans,trans-Farnesyl diphosphate. Geranyl diphosphate + Isopentenyl diphosphate <=> Diphosphate + trans,trans-Farnesyl diphosphate (R02003, EC 2.5.1.10). Catalysed by geranylgeranyl diphosphate synthase, type I: MKOR_05520.

Name of this pathway: Biosynthesis of secondary metabolites - Mycolicibacillus koreensis
KEGG pathway mkr01110
Class: Pathway map
